Sulfur relay system - Chlamydia trachomatis K/SotonK1
KEGG pathway ctrk04122
Organism: Chlamydia trachomatis K/SotonK1 (Prokaryotes > Bacteria > Chlamydiota > Chlamydia)
Projected from a reference pathway through KEGG orthologs, so not all of it need apply to this organism.
Class: Genetic Information Processing > Folding, sorting and degradation

[Genes]
* SOTONK1_00766: cysteine desulfurase [K04487; EC 2.8.1.7]
* SOTONK1_00267: cysteine desulfurase [K04487; EC 2.8.1.7]
* SOTONK1_00296: tRNA-specific 2-thiouridylase MnmA [K00566; EC 2.8.1.13]
